Fluorobenzoate degradation in Acetobacter pasteurianus IFO 3283-32
Subsystem of Path2Models BMID000000141769, a genome-scale metabolic model of Acetobacter pasteurianus IFO 3283-32. It holds 2 reactions and 1 gene.
The model assigns no subsystems; reactions are grouped by the KEGG pathway of their KEGG reaction, so a group may be only a fragment of its pathway. Arrows are two-way because the pipeline did not curate directions.

1. 4-fluoromuconolactone lactonohydrolase (MNXR60665_i), EC 3.1.1.45
   H2O + 4-Fluoromuconolactone ⇌ 2 H(+) + maleylacetate + fluoride  (intracellular)
   Genes: APA32_17850
   KEGG R08121

2. 5-fluoromuconolactone lactonohydrolase (MNXR60664_i), EC 3.1.1.45
   H2O + 5-Fluoromuconolactone ⇌ 2 H(+) + maleylacetate + fluoride  (intracellular)
   Genes: APA32_17850
   KEGG R08120